AGORA2 Helicobacter pylori BM013A: Fructose and mannose metabolism
Organism: Helicobacter pylori BM013A
6 reactions and 5 genes.
Reactions are grouped by the subsystem they have in other AGORA2 strains.

- D-Fructose 1-phosphate <=> Dihydroxyacetone phosphate + D-Glyceraldehyde in the cytoplasm. D-Fructose 1-Phosphate D-Glyceraldehyde-3-Phosphate-Lyase (EC 4.1.2.13), encoded by Helicobacter_pylori_BM013A__.RAST.CDS.175.
- GDP + H+ + D-Mannose 1-phosphate => GDP-alpha-D-mannose(2-) + phosphate in the cytoplasm. Mannose-1-Phosphate Guanylyltransferase (GDP) (EC 2.7.7.22), encoded by Helicobacter_pylori_BM013A__.RAST.CDS.41.
- GDP-alpha-D-mannose(2-) => GDP-4-dehydro-6-deoxy-alpha-D-mannose(2-) + H2O in the cytoplasm. GDP-D-Mannose Dehydratase (EC 4.2.1.47), encoded by Helicobacter_pylori_BM013A__.RAST.CDS.42.
- GDP-4-dehydro-6-deoxy-alpha-D-mannose(2-) + H+ + NADPH => GDP-L-fucose(2-) + NADP+ in the cytoplasm. GDP-L-Fucose Synthase (EC 1.1.1.271), encoded by Helicobacter_pylori_BM013A__.RAST.CDS.43.
- D-Mannose 1-phosphate <=> D-Mannose 6-phosphate in the cytoplasm. Phosphomannomutase (EC 5.4.2.8), encoded by Helicobacter_pylori_BM013A__.RAST.CDS.1218.
- D-Mannose 6-phosphate <=> D-Fructose 6-phosphate in the cytoplasm. Mannose-6-Phosphate Isomerase (EC 5.3.1.8), encoded by Helicobacter_pylori_BM013A__.RAST.CDS.41.